# Cardiolipin Biosynthesis CL(14:0/15:0/a-17:0/i-19:0) (SMP0273925)

Organism: Mus musculus
Category: Metabolite Pathway / Metabolic

## Summary
Cardiolipin (CL) is an important component of the inner mitochondrial membrane where it constitutes about 20% of the total lipid composition. It is essential for the optimal function of numerous enzymes that are involved in mitochondrial energy metabolism (Wikipedia). Cardiolipin biosynthesis occurs mainly in the mitochondria, but there also exists an alternative synthesis route for CDP-diacylglycerol that takes place in the endoplasmic reticulum. This second route may supplement this pathway. All membrane-localized enzymes are coloured dark green in the image. First, dihydroxyacetone phosphate (or glycerone phosphate) from glycolysis is used by the cytosolic enzyme glycerol-3-phosphate dehydrogenase [NAD(+)] to synthesize sn-glycerol 3-phosphate. Second, the mitochondrial outer membrane enzyme glycerol-3-phosphate acyltransferase esterifies an acyl-group to the sn-1 position of sn-glycerol 3-phosphate to form 1-acyl-sn-glycerol 3-phosphate (lysophosphatidic acid or LPA). Third, the enzyme 1-acyl-sn-glycerol-3-phosphate acyltransferase converts LPA into phosphatidic acid (PA or 1,2-diacyl-sn-glycerol 3-phosphate) by esterifying an acyl-group to the sn-2 position of the glycerol backbone. PA is then transferred to the inner mitochondrial membrane to continue cardiolipin synthesis. Fourth, magnesium-dependent phosphatidate cytidylyltransferase catalyzes the conversion of PA into CDP-diacylglycerol. Fifth, CDP-diacylglycerol--glycerol-3-phosphate 3-phosphatidyltransferase synthesizes phosphatidylglycerophosphate (PGP). Sixth, phosphatidylglycerophosphatase and protein-tyrosine phosphatase dephosphorylates PGP to form phosphatidylglycerol (PG). Last, cardiolipin synthase catalyzes the synthesis of cardiolipin by transferring a phosphatidyl group from a second CDP-diacylglycerol to PG. It requires a divalent metal cation cofactor.

## References
PMID 3027100, PMID 3755721, PMID 3015943, PMID 1721057, PMID 16682971, PMID 16141072